A KEGG organism pathway
Organism: Streptomyces sp. S6 (Prokaryotes > Bacteria > Actinomycetota > Streptomyces)
The steps and any description are KEGG's general ones. This genome's genes are matched to them by orthology.

## Genes
rpoB (EQG64_21385): DNA-directed RNA polymerase subunit beta [K03043; EC 2.7.7.6]
EQG64_21390: DNA-directed RNA polymerase subunit beta' [K03046; EC 2.7.7.6]
EQG64_21680: DNA-directed RNA polymerase subunit alpha [K03040; EC 2.7.7.6]
EQG64_03925: DNA-directed RNA polymerase subunit omega [K03060; EC 2.7.7.6]

The pathway described above: RNA polymerase - Streptomyces sp. S6
KEGG pathway stry03020
Class: Genetic Information Processing > Transcription
